A KEGG organism pathway
Organism: Salmonella enterica subsp. enterica serovar Newport SL254 (Prokaryotes > Bacteria > Enterobacteria > Salmonella)
The steps and any description are KEGG's general ones. This genome's genes are matched to them by orthology.

Interactions and regulation (reference wiring, genes placed by orthology)
  ptsI activates ptsH/SNSL254_A4060 [ptsH] by phosphorylation.
  ptsH/SNSL254_A4060 [ptsH] activates the complex of crr + ptsG, nagE, crr, SNSL254_A2773 [scrA], the complex of treB + crr, the complex of chbC + chbB + SNSL254_A1428 [celC], SNSL254_A3321 [cmtB]/SNSL254_A3320 [mtlA]/SNSL254_A3963 [mtlA], the complex of manZ + manY + manX/SNSL254_A0630 [manXa] and the complex of SNSL254_A0628 [gfrC] + SNSL254_A0629 [gfrB]/SNSL254_A4891 [gfrB] + SNSL254_A4890 [gfrA] by phosphorylation.
  The complex of crr + ptsG is linked to D-Glucose 6-phosphate (relation type not given).
  The complex of manZ + manY + manX/SNSL254_A0630 [manXa] is linked to D-Mannose 6-phosphate (relation type not given).
  nagE is linked to N-Acetyl-D-glucosamine 6-phosphate (relation type not given).
  crr is linked to Maltose 6'-phosphate/D-Glucose 6-phosphate (relation type not given).
  The complex of SNSL254_A0628 [gfrC] + SNSL254_A0629 [gfrB]/SNSL254_A4891 [gfrB] + SNSL254_A4890 [gfrA] is linked to Fructoselysine 6-phosphate/Glucoselysine-6-phosphate (relation type not given).
  SNSL254_A2773 [scrA] is linked to Sucrose 6-phosphate (relation type not given).
  crr is linked to Arbutin 6-phosphate/Salicin 6-phosphate/6-Phospho-beta-D-glucosyl-(1,4)-D-glucose (relation type not given).
  crr is linked to N-Acetylmuramic acid 6-phosphate (relation type not given).
  The complex of treB + crr is linked to alpha,alpha'-Trehalose 6-phosphate (relation type not given).
  SNSL254_A3321 [cmtB]/SNSL254_A3320 [mtlA]/SNSL254_A3963 [mtlA] is linked to D-Mannitol 1-phosphate (relation type not given).
  The complex of chbC + chbB + SNSL254_A1428 [celC] is linked to N,N'-Diacetylchitobiose 6'-phosphate/6-Phospho-beta-D-glucosyl-(1,4)-D-glucose (relation type not given).
  D-Glucose is linked to the complex of crr + ptsG (relation type not given).
  D-Mannose is linked to the complex of manZ + manY + manX/SNSL254_A0630 [manXa] (relation type not given).
  N-Acetyl-D-glucosamine is linked to nagE (relation type not given).
  Maltose/D-Glucose is linked to crr (relation type not given).
  Fructoselysine/Glucoselysine is linked to the complex of SNSL254_A0628 [gfrC] + SNSL254_A0629 [gfrB]/SNSL254_A4891 [gfrB] + SNSL254_A4890 [gfrA] (relation type not given).
  Sucrose is linked to SNSL254_A2773 [scrA] (relation type not given).
  Arbutin/Salicin/Cellobiose is linked to crr (relation type not given).
  alpha,alpha-Trehalose is linked to the complex of treB + crr (relation type not given).
  N-Acetylmuramate is linked to crr (relation type not given).
  Mannitol is linked to SNSL254_A3321 [cmtB]/SNSL254_A3320 [mtlA]/SNSL254_A3963 [mtlA] (relation type not given).
  Cellobiose/Chitobiose is linked to the complex of chbC + chbB + SNSL254_A1428 [celC] (relation type not given).

Genes
  ptsI (SNSL254_A2626): phosphoenolpyruvate-protein phosphotransferase [K08483; EC 2.7.3.9]
  ptsH (SNSL254_A2625): phosphocarrier protein PtsH [K02784]
  SNSL254_A4060: phosphotransferase system HPr enzyme [K02784]
  crr (SNSL254_A2627): PTS system, glucose-specific IIA component [K02777; EC 2.7.1.-]
  ptsG (SNSL254_A1302): PTS system, glucose-specific IIBC component [K02779; EC 2.7.1.199]
  nagE (SNSL254_A0744): pts system, N-acetylglucosamine-specific iibc component [K02804; EC 2.7.1.193]
  SNSL254_A2773: phosphotransferase system, eiic [K02810; EC 2.7.1.211]
  treB (SNSL254_A4801): PTS system, trehalose-specific IIBC component [K02819; EC 2.7.1.201]
  SNSL254_A3321: mannitol-specific cryptic phosphotransferase enzyme iia component [K02798; EC 2.7.1.197]
  SNSL254_A3320: pts system mannitol-specific eiicba component [K02800; EC 2.7.1.197]
  SNSL254_A3963: pts system mannitol-specific eiicba component [K02800; EC 2.7.1.197]
  SNSL254_A1428: N,n'-diacetylchitobiose-specific phosphotransferase enzyme iiacomponent [K02759; EC 2.7.1.196, 2.7.1.205]
  chbB (SNSL254_A1426): PTS system, N,N'-diacetylchitobiose-specific IIB component [K02760; EC 2.7.1.196, 2.7.1.205]
  chbC (SNSL254_A1427): PTS system, N,N'-diacetylchitobiose-specific IIC component [K02761]
  SNSL254_A0630: putative pts system mannose-specific enzyme iiab [K02793; EC 2.7.1.191]
  manX (SNSL254_A1969): PTS system, mannose-specific IIAB component [K02794; EC 2.7.1.191]
  manY (SNSL254_A1970): PTS system, mannose-specific IIC component [K02795]
  manZ (SNSL254_A1971): PTS system, mannose-specific IID component [K02796]
  SNSL254_A4890: PTS system fructose subfamily IIA component [K19506; EC 2.7.1.-]
  SNSL254_A0629: PTS system sorbose subfamily IIB component [K19507; EC 2.7.1.-]
  SNSL254_A4891: PTS system, IIB component [K19507; EC 2.7.1.-]
  SNSL254_A0628: phosphotransferase system PTS, sorbose-specific IIC subunit [K19508]
  SNSL254_A4892: phosphotransferase enzyme II

The pathway described above: Phosphotransferase system (PTS) - Salmonella enterica subsp. enterica serovar Newport SL254
KEGG pathway see02060
Class: Environmental Information Processing > Membrane transport
